A KEGG organism pathway
Organism: Pseudomonas syringae pv. syringae B728a (Prokaryotes > Bacteria > other Gammaproteobacteria > Pseudomonas)
The steps and any description are KEGG's general ones. This genome's genes are matched to them by orthology.

Reaction sequence 1:
1. Nitrate <=> Nitrite. Nitrite + Acceptor + H2O <=> Nitrate + Reduced acceptor (R00798, EC 1.7.99.-). Catalysed by assimilatory nitrate reductase catalytic subunit: Psyr_2099.
2. Nitrite => Ammonia. Ammonia + 3 NAD+ + 2 H2O <=> Nitrite + 3 NADH + 3 H+ (R00787, EC 1.7.1.15). Catalysed by nitrite reductase (NADH) large subunit: Psyr_2100, Psyr_3099; nitrite reductase (NADH) small subunit: Psyr_3100.

Further reactions:
- Carbamoyl phosphate => Carbamate. ATP + Carbamate <=> ADP + Carbamoyl phosphate (R01395, EC 2.7.2.2). Catalysed by carbamate kinase: Psyr_2686.
- Ammonia => L-Glutamine. ATP + L-Glutamate + Ammonia <=> ADP + Orthophosphate + L-Glutamine (R00253, EC 6.3.1.2). Catalysed by glutamine synthetase: Psyr_2273, Psyr_3492, Psyr_4817, Psyr_4867, Psyr_4868.
- L-Glutamate <=> Ammonia. L-Glutamate + NAD+ + H2O <=> 2-Oxoglutarate + Ammonia + NADH + H+ (R00243, EC 1.4.1.2). Catalysed by glutamate dehydrogenase: Psyr_1724.
- L-Glutamate <=> Ammonia. L-Glutamate + NADP+ + H2O <=> 2-Oxoglutarate + Ammonia + NADPH + H+ (R00248, EC 1.4.1.13). Catalysed by glutamate synthase (NADPH) large chain: gltB (Psyr_0411); glutamate synthase (NADPH) small chain: gltD (Psyr_0412).
- L-Glutamine => L-Glutamate. 2 L-Glutamate + NADP+ <=> L-Glutamine + 2-Oxoglutarate + NADPH + H+ (R00114, EC 1.4.1.13). Catalysed by glutamate synthase (NADPH) large chain: gltB; glutamate synthase (NADPH) small chain: gltD.
- CO2 => HCO3-. HCO3- + H+ <=> CO2 + H2O (R10092, EC 4.2.1.1). Catalysed by carbonic anhydrase: Psyr_0288, Psyr_0859.
- HCO3- + Cyanate => Carbamate. Cyanate + H+ + HCO3- <=> CO2 + Carbamate (R03546, EC 4.2.1.104). Catalysed by cyanate lyase: Psyr_3483.
- 2-Nitropropane => Nitrite. Ethylnitronate + Oxygen + Reduced FMN <=> Acetaldehyde + Nitrite + FMN + H2O (R00025, EC 1.13.12.16). Catalysed by nitronate monooxygenase: Psyr_2755, Psyr_3068.
- Formamide => Ammonia + Formate. Formamide + H2O <=> Formate + Ammonia (R00524, EC 3.5.1.49). Catalysed by formamidase: Psyr_1166.
- Nitrile => Ammonia. Nitrile + 2 H2O <=> Carboxylate + Ammonia (R00540, EC 3.5.5.1). Catalysed by nitrilase: Psyr_0007.

Other genes on the map:
- Psyr_2102: Nitrate transporter [K02575]

This pathway is Nitrogen metabolism - Pseudomonas syringae pv. syringae B728a.
KEGG pathway psb00910
Class: Metabolism > Energy metabolism
